bin27.mdl (vicru93/Community-scale-metabolic-modelling-in-AD): Glycerophospholipid metabolism
Organism: an organism or community that the file does not name
78 reactions and 14 genes.
The model file names no subsystems; reactions are grouped by the subsystem or pathway that their identifiers have in BiGG, VMH, KEGG or MetaCyc, so a group may be only a fragment of its pathway.

- H2O + 1-Acyl-sn-glycero-3-phosphoethanolamine hexadec-9-enoyl ⇌ H+ + Glycerophosphoethanolamine + hexadecenoate in the cytosol. Lysophospholipase L1 (2-acylglycerophosphoethanolamine, n-C16:1) (periplasm) (EC 3.1.1.5), encoded by bin27_SPAdes_re-assembly_contigs.fa_assembly.RAST.CDS.862. MetaNetX MNXR142314.
- H2O + 2-Acyl-sn-glycero-3-phosphoethanolamine dodecanoyl ⇌ H+ + Glycerophosphoethanolamine + ddca in the cytosol. Lysophospholipase L2 (2-acylglycerophosphoethanolamine, n-C12:0) (EC 3.1.1.5), encoded by bin27_SPAdes_re-assembly_contigs.fa_assembly.RAST.CDS.862. MetaNetX MNXR142324.
- H2O + L-2-Lysophosphatidylethanolamine ⇌ H+ + Glycerophosphoethanolamine + octadecenoate in the cytosol. Lysophospholipase L1 (2-acylglycerophosphoethanolamine, n-C18:1) (periplasm) (EC 3.1.1.5), encoded by bin27_SPAdes_re-assembly_contigs.fa_assembly.RAST.CDS.862. MetaNetX MNXR142316.
- H2O + 2-Acyl-sn-glycero-3-phosphoethanolamine (n-C16:0) ⇌ H+ + Palmitate + Glycerophosphoethanolamine in the cytosol. Lysophospholipase L2 (2-acylglycerophosphoethanolamine, n-C16:0) (EC 3.1.1.5), encoded by bin27_SPAdes_re-assembly_contigs.fa_assembly.RAST.CDS.862. MetaNetX MNXR142327.
- H2O + 1-hexadecanoyl-sn-glycerol 3-phosphate ⇌ 2 H+ + Glycerol-3-phosphate + Palmitate in the cytosol. Lysophospholipase L1 (2-acylglycerophosphotidate, n-C16:0) (periplasm) (EC 3.1.1.5), encoded by bin27_SPAdes_re-assembly_contigs.fa_assembly.RAST.CDS.862. MetaNetX MNXR101144.
- H2O + 2-dodecanoyl-sn-glycerol 3-phosphate ⇌ 2 H+ + Glycerol-3-phosphate + ddca in the cytosol. Lysophospholipase L2 (2-acylglycerophosphotidate, n-C12:0) (EC 3.1.1.5), encoded by bin27_SPAdes_re-assembly_contigs.fa_assembly.RAST.CDS.862. MetaNetX MNXR135861.
- H2O + 1-dodecanoyl-sn-glycerol 3-phosphate ⇌ H+ + Glycerol-3-phosphate + ddca in the cytosol. Lysophospholipase L1 (2-acylglycerophosphotidate, n-C12:0) (periplasm) (EC 3.1.1.5), encoded by bin27_SPAdes_re-assembly_contigs.fa_assembly.RAST.CDS.862. MetaNetX MNXR135842.
- H2O + 2-octadec-11-enoyl-sn-glycerol 3-phosphate ⇌ 2 H+ + Glycerol-3-phosphate + octadecenoate in the cytosol. Lysophospholipase L2 (2-acylglycerophosphotidate, n-C18:1) (EC 3.1.1.5), encoded by bin27_SPAdes_re-assembly_contigs.fa_assembly.RAST.CDS.862. MetaNetX MNXR135865.
- H2O + 1-octadec-11-enoyl-sn-glycerol 3-phosphate ⇌ 2 H+ + Glycerol-3-phosphate + octadecenoate in the cytosol. Lysophospholipase L1 (2-acylglycerophosphotidate, n-C18:1) (periplasm) (EC 3.1.1.5), encoded by bin27_SPAdes_re-assembly_contigs.fa_assembly.RAST.CDS.862. MetaNetX MNXR135846.
- NADP + Glycerol-3-phosphate ⇌ NADPH + H+ + Glycerone-phosphate in the cytosol. sn-Glycerol-3-phosphate:NADP+ 2-oxidoreductase (EC 1.1.1.94), encoded by bin27_SPAdes_re-assembly_contigs.fa_assembly.RAST.CDS.82 and bin27_SPAdes_re-assembly_contigs.fa_assembly.RAST.CDS.82_mRNA. Rhea 11099, 11098; KEGG R00844; MetaNetX MNXR99877.
- NAD + Glycerol-3-phosphate ⇌ NADH + H+ + Glycerone-phosphate in the cytosol. sn-Glycerol-3-phosphate:NAD+ 2-oxidoreductase (EC 1.1.1.8, 1.1.1.94), encoded by bin27_SPAdes_re-assembly_contigs.fa_assembly.RAST.CDS.82 and bin27_SPAdes_re-assembly_contigs.fa_assembly.RAST.CDS.82_mRNA. Rhea 11095; KEGG R00842; MetaNetX MNXR99876.
- Glycerol-3-phosphate + CDP-1,2-dihexadecanoylglycerol ⇌ CMP + Phosphatidylglycerophosphate dihexadecanoyl in the cytosol. Phosphatidylglycerol synthase (n-C16:0) (EC 2.7.8.5), encoded by bin27_SPAdes_re-assembly_contigs.fa_assembly.RAST.CDS.129_mRNA and bin27_SPAdes_re-assembly_contigs.fa_assembly.RAST.CDS.129. MetaNetX MNXR102592.
- Glycerol-3-phosphate + CDP-1,2-dioctadec-11-enoylglycerol ⇌ CMP + Phosphatidylglycerophosphate dioctadec-11-enoyl in the cytosol. Phosphatidylglycerol synthase (n-C18:1) (EC 2.7.8.5), encoded by bin27_SPAdes_re-assembly_contigs.fa_assembly.RAST.CDS.129_mRNA and bin27_SPAdes_re-assembly_contigs.fa_assembly.RAST.CDS.129. MetaNetX MNXR135940.
- H2O + 2-octadecanoyl-sn-glycerol 3-phosphate ⇌ 2 H+ + Glycerol-3-phosphate + ocdca in the cytosol. Lysophospholipase L2 (2-acylglycerophosphotidate, n-C18:0) (EC 3.1.1.5), encoded by bin27_SPAdes_re-assembly_contigs.fa_assembly.RAST.CDS.862. MetaNetX MNXR101167.
- H2O + 1-octadecanoyl-sn-glycerol 3-phosphate ⇌ H+ + Glycerol-3-phosphate + ocdca in the cytosol. Lysophospholipase L1 (2-acylglycerophosphotidate, n-C18:0) (periplasm) (EC 3.1.1.5), encoded by bin27_SPAdes_re-assembly_contigs.fa_assembly.RAST.CDS.862. MetaNetX MNXR101146.
- H2O + 2-hexadec-9-enoyl-sn-glycerol 3-phosphate ⇌ 2 H+ + Glycerol-3-phosphate + hexadecenoate in the cytosol. Lysophospholipase L2 (2-acylglycerophosphotidate, n-C16:1) (EC 3.1.1.5), encoded by bin27_SPAdes_re-assembly_contigs.fa_assembly.RAST.CDS.862. MetaNetX MNXR135864.
- Glycerol-3-phosphate + Dodecanoyl-ACP → ACP + 1-dodecanoyl-sn-glycerol 3-phosphate in the cytosol. glycerol-3-phosphate acyltransferase (C12:0) (EC 2.3.1.15), encoded by bin27_SPAdes_re-assembly_contigs.fa_assembly.RAST.CDS.1070 and bin27_SPAdes_re-assembly_contigs.fa_assembly.RAST.CDS.1070_mRNA and bin27_SPAdes_re-assembly_contigs.fa_assembly.RAST.CDS.1545_mRNA and bin27_SPAdes_re-assembly_contigs.fa_assembly.RAST.CDS.1545. MetaNetX MNXR135825.
- H+ + Dodecanoyl-ACP + 1-dodecanoyl-sn-glycerol 3-phosphate → ACP + 1,2-didodecanoyl-sn-glycerol 3-phosphate in the cytosol. 1-tetradecanoyl-sn-glycerol 3-phosphate O-acyltransferase (n-C12:0) (EC 2.3.1.51), encoded by bin27_SPAdes_re-assembly_contigs.fa_assembly.RAST.CDS.684. MetaNetX MNXR135724.
- CTP + 1,2-didodecanoyl-sn-glycerol 3-phosphate → PPi + H+ + CDP-1,2-didodecanoylglycerol in the cytosol. CDP-diacylglycerol synthetase (n-C12:0) (EC 2.7.7.41), encoded by bin27_SPAdes_re-assembly_contigs.fa_assembly.RAST.CDS.582_mRNA and bin27_SPAdes_re-assembly_contigs.fa_assembly.RAST.CDS.582. MetaNetX MNXR97154.
- Glycerol-3-phosphate + CDP-1,2-didodecanoylglycerol ⇌ CMP + Phosphatidylglycerophosphate didodecanoyl in the cytosol. Phosphatidylglycerol synthase (n-C12:0) (EC 2.7.8.5), encoded by bin27_SPAdes_re-assembly_contigs.fa_assembly.RAST.CDS.129_mRNA and bin27_SPAdes_re-assembly_contigs.fa_assembly.RAST.CDS.129. MetaNetX MNXR135937.
- Glycerol-3-phosphate + CDP-1,2-dioctadecanoylglycerol ⇌ CMP + Phosphatidylglycerophosphate dioctadecanoyl in the cytosol. Phosphatidylglycerol synthase (n-C18:0) (EC 2.7.8.5), encoded by bin27_SPAdes_re-assembly_contigs.fa_assembly.RAST.CDS.129_mRNA and bin27_SPAdes_re-assembly_contigs.fa_assembly.RAST.CDS.129. MetaNetX MNXR102595.
- H2O + Phosphatidylglycerophosphate dioctadecanoyl → Phosphate + H+ + Phosphatidylglycerol dioctadecanoyl in the cytosol. phosphatidylglycerol phosphate phosphatase (n-C18:0) (EC 3.1.3.27), no gene assigned. MetaNetX MNXR102566.
- H2O + 2-hexadecanoyl-sn-glycerol 3-phosphate ⇌ 2 H+ + Glycerol-3-phosphate + Palmitate in the cytosol. Lysophospholipase L2 (2-acylglycerophosphotidate, n-C16:0) (EC 3.1.1.5), encoded by bin27_SPAdes_re-assembly_contigs.fa_assembly.RAST.CDS.862. MetaNetX MNXR101165.
- Glycerol-3-phosphate + CDP-1,2-ditetradec-7-enoylglycerol ⇌ CMP + Phosphatidylglycerophosphate ditetradec-7-enoyl in the cytosol. Phosphatidylglycerol synthase (n-C14:1) (EC 2.7.8.5), encoded by bin27_SPAdes_re-assembly_contigs.fa_assembly.RAST.CDS.129_mRNA and bin27_SPAdes_re-assembly_contigs.fa_assembly.RAST.CDS.129. MetaNetX MNXR135939.
- H2O + 2-tetradecanoyl-sn-glycerol 3-phosphate ⇌ 2 H+ + Glycerol-3-phosphate + Myristic acid in the cytosol. Lysophospholipase L2 (2-acylglycerophosphotidate, n-C14:0) (EC 3.1.1.5), encoded by bin27_SPAdes_re-assembly_contigs.fa_assembly.RAST.CDS.862. MetaNetX MNXR135862.
- 2 H+ + Glycerol-3-phosphate + Tetradecenoyl-ACP → ACP + 1-tetradec-7-enoyl-sn-glycerol 3-phosphate in the cytosol. glycerol-3-phosphate acyltransferase (C14:1) (EC 2.3.1.15), encoded by bin27_SPAdes_re-assembly_contigs.fa_assembly.RAST.CDS.1070 and bin27_SPAdes_re-assembly_contigs.fa_assembly.RAST.CDS.1070_mRNA and bin27_SPAdes_re-assembly_contigs.fa_assembly.RAST.CDS.1545_mRNA and bin27_SPAdes_re-assembly_contigs.fa_assembly.RAST.CDS.1545. MetaNetX MNXR135826.
- H2O + 1-tetradec-7-enoyl-sn-glycerol 3-phosphate → 2 H+ + Glycerol-3-phosphate + tetradecenoate in the cytosol. Lysophospholipase L1 (2-acylglycerophosphotidate, n-C14:1) (periplasm) (EC 3.1.1.5), encoded by bin27_SPAdes_re-assembly_contigs.fa_assembly.RAST.CDS.862. MetaNetX MNXR135844.
- Glycerol-3-phosphate + CDP-1,2-ditetradecanoylglycerol ⇌ CMP + Phosphatidylglycerophosphate ditetradecanoyl in the cytosol. Phosphatidylglycerol synthase (n-C14:0) (EC 2.7.8.5), encoded by bin27_SPAdes_re-assembly_contigs.fa_assembly.RAST.CDS.129_mRNA and bin27_SPAdes_re-assembly_contigs.fa_assembly.RAST.CDS.129. MetaNetX MNXR135938.
- 2 H+ + Glycerol-3-phosphate + Palmitoyl-ACP → ACP + 1-hexadecanoyl-sn-glycerol 3-phosphate in the cytosol. glycerol-3-phosphate acyltransferase (C16:0) (EC 2.3.1.15), encoded by bin27_SPAdes_re-assembly_contigs.fa_assembly.RAST.CDS.1070 and bin27_SPAdes_re-assembly_contigs.fa_assembly.RAST.CDS.1070_mRNA and bin27_SPAdes_re-assembly_contigs.fa_assembly.RAST.CDS.1545_mRNA and bin27_SPAdes_re-assembly_contigs.fa_assembly.RAST.CDS.1545. MetaNetX MNXR135827.
- H+ + Palmitoyl-ACP + 1-hexadecanoyl-sn-glycerol 3-phosphate → ACP + 1,2-dihexadecanoyl-sn-glycerol 3-phosphate in the cytosol. 1-hexadecanoyl-sn-glycerol 3-phosphate O-acyltransferase (n-C16:0) (EC 2.3.1.51), encoded by bin27_SPAdes_re-assembly_contigs.fa_assembly.RAST.CDS.684. MetaNetX MNXR135726.
- CTP + 1,2-dihexadecanoyl-sn-glycerol 3-phosphate → PPi + H+ + CDP-1,2-dihexadecanoylglycerol in the cytosol. CDP-diacylglycerol synthetase (n-C16:0) (EC 2.7.7.41), encoded by bin27_SPAdes_re-assembly_contigs.fa_assembly.RAST.CDS.582_mRNA and bin27_SPAdes_re-assembly_contigs.fa_assembly.RAST.CDS.582. MetaNetX MNXR97157.
- H2O + 1-hexadec-9-enoyl-sn-glycerol 3-phosphate ⇌ 2 H+ + Glycerol-3-phosphate + hexadecenoate in the cytosol. Lysophospholipase L1 (2-acylglycerophosphotidate, n-C16:1) (periplasm) (EC 3.1.1.5), encoded by bin27_SPAdes_re-assembly_contigs.fa_assembly.RAST.CDS.862. MetaNetX MNXR135845.
- H2O + 1-tetradecanoyl-sn-glycerol 3-phosphate ⇌ H+ + Glycerol-3-phosphate + Myristic acid in the cytosol. Lysophospholipase L1 (2-acylglycerophosphotidate, n-C14:0) (periplasm) (EC 3.1.1.5), encoded by bin27_SPAdes_re-assembly_contigs.fa_assembly.RAST.CDS.862. MetaNetX MNXR135843.
- Glycerol-3-phosphate + CDP-1,2-dihexadec-9-enoylglycerol ⇌ CMP + Phosphatidylglycerophosphate dihexadec-9-enoyl in the cytosol. Phosphatidylglycerol synthase (n-C16:1) (EC 2.7.8.5), encoded by bin27_SPAdes_re-assembly_contigs.fa_assembly.RAST.CDS.129_mRNA and bin27_SPAdes_re-assembly_contigs.fa_assembly.RAST.CDS.129. MetaNetX MNXR102594.
- H2O + 2-Acyl-sn-glycero-3-phosphoethanolamine tetradecanoyl ⇌ H+ + Glycerophosphoethanolamine + Myristic acid in the cytosol. Lysophospholipase L2 (2-acylglycerophosphoethanolamine, n-C14:0) (EC 3.1.1.5), encoded by bin27_SPAdes_re-assembly_contigs.fa_assembly.RAST.CDS.862. MetaNetX MNXR142325.
- H2O + 2-Acyl-sn-glycero-3-phosphoethanolamine octadec-11-enoyl ⇌ H+ + Glycerophosphoethanolamine + octadecenoate in the cytosol. Lysophospholipase L2 (2-acylglycerophosphoethanolamine, n-C18:1) (EC 3.1.1.5), encoded by bin27_SPAdes_re-assembly_contigs.fa_assembly.RAST.CDS.862. MetaNetX MNXR142330.
- H2O + 2-Acyl-sn-glycero-3-phosphoethanolamine (n-C18:0) ⇌ H+ + Glycerophosphoethanolamine + ocdca in the cytosol. Lysophospholipase L2 (2-acylglycerophosphoethanolamine, n-C18:0) (EC 3.1.1.5), encoded by bin27_SPAdes_re-assembly_contigs.fa_assembly.RAST.CDS.862. MetaNetX MNXR142329.
- H2O + 1-Acyl-sn-glycero-3-phosphoethanolamine tetradecanoyl ⇌ H+ + Glycerophosphoethanolamine + Myristic acid in the cytosol. Lysophospholipase L1 (2-acylglycerophosphoethanolamine, n-C14:0) (periplasm) (EC 3.1.1.5), encoded by bin27_SPAdes_re-assembly_contigs.fa_assembly.RAST.CDS.862. MetaNetX MNXR142311.
- H2O + 1-Acyl-sn-glycero-3-phosphoethanolamine dodecanoyl ⇌ H+ + Glycerophosphoethanolamine + ddca in the cytosol. Lysophospholipase L1 (2-acylglycerophosphoethanolamine, n-C12:0) (periplasm) (EC 3.1.1.5), encoded by bin27_SPAdes_re-assembly_contigs.fa_assembly.RAST.CDS.862. MetaNetX MNXR142310.
- H2O + 1-Acyl-sn-glycero-3-phosphoethanolamine hexadecanoyl ⇌ H+ + Palmitate + Glycerophosphoethanolamine in the cytosol. Lysophospholipase L1 (2-acylglycerophosphoethanolamine, n-C16:0) (periplasm) (EC 3.1.1.5), encoded by bin27_SPAdes_re-assembly_contigs.fa_assembly.RAST.CDS.862. MetaNetX MNXR142313.
- H2O + 1-Acyl-sn-glycero-3-phosphoglycerol hexadecanoyl ⇌ H+ + Palmitate + Glycerophosphoglycerol in the cytosol. Lysophospholipase L1 (2-acylglycerophosphoglycerol, n-C16:0) (periplasm) (EC 3.1.1.5), encoded by bin27_SPAdes_re-assembly_contigs.fa_assembly.RAST.CDS.862. MetaNetX MNXR135857.
- H2O + 2-Acyl-sn-glycero-3-phosphoglycerol hexadecanoyl ⇌ H+ + Palmitate + Glycerophosphoglycerol in the cytosol. Lysophospholipase L2 (2-acylglycerophosphoglycerol, n-C16:0) (EC 3.1.1.5), encoded by bin27_SPAdes_re-assembly_contigs.fa_assembly.RAST.CDS.862. MetaNetX MNXR135888.
- H2O + 1-Acyl-sn-glycero-3-phosphoglycerol hexadec-9-enoyl ⇌ H+ + Glycerophosphoglycerol + hexadecenoate in the cytosol. Lysophospholipase L1 (2-acylglycerophosphoglycerol, n-C16:1) (periplasm) (EC 3.1.1.5), encoded by bin27_SPAdes_re-assembly_contigs.fa_assembly.RAST.CDS.862. MetaNetX MNXR135858.
- H2O + 2-Acyl-sn-glycero-3-phosphoglycerol dodecanoyl ⇌ H+ + ddca + Glycerophosphoglycerol in the cytosol. Lysophospholipase L2 (2-acylglycerophosphoglycerol, n-C12:0) (EC 3.1.1.5), encoded by bin27_SPAdes_re-assembly_contigs.fa_assembly.RAST.CDS.862. MetaNetX MNXR135885.
- H2O + 1-Acyl-sn-glycero-3-phosphoglycerol dodecanoyl ⇌ H+ + ddca + Glycerophosphoglycerol in the cytosol. Lysophospholipase L1 (2-acylglycerophosphoglycerol, n-C12:0) (periplasm) (EC 3.1.1.5), encoded by bin27_SPAdes_re-assembly_contigs.fa_assembly.RAST.CDS.862. MetaNetX MNXR135854.
- H2O + 1-Acyl-sn-glycero-3-phosphoglycerol octadecanoyl ⇌ H+ + ocdca + Glycerophosphoglycerol in the cytosol. Lysophospholipase L1 (2-acylglycerophosphoglycerol, n-C18:0) (periplasm) (EC 3.1.1.5), encoded by bin27_SPAdes_re-assembly_contigs.fa_assembly.RAST.CDS.862. MetaNetX MNXR135859.
- H2O + 2-Acyl-sn-glycero-3-phosphoglycerol octadecanoyl ⇌ H+ + ocdca + Glycerophosphoglycerol in the cytosol. Lysophospholipase L2 (2-acylglycerophosphoglycerol, n-C18:0) (EC 3.1.1.5), encoded by bin27_SPAdes_re-assembly_contigs.fa_assembly.RAST.CDS.862. MetaNetX MNXR135890.
- H2O + 1-Acyl-sn-glycero-3-phosphoglycerol tetradec-7-enoyl ⇌ H+ + Glycerophosphoglycerol + tetradecenoate in the cytosol. Lysophospholipase L1 (2-acylglycerophosphoglycerol, n-C14:1) (periplasm) (EC 3.1.1.5), encoded by bin27_SPAdes_re-assembly_contigs.fa_assembly.RAST.CDS.862. MetaNetX MNXR135856.
- H2O + 2-Acyl-sn-glycero-3-phosphoglycerol tetradecanoyl ⇌ H+ + Glycerophosphoglycerol + Myristic acid in the cytosol. Lysophospholipase L2 (2-acylglycerophosphoglycerol, n-C14:0) (EC 3.1.1.5), encoded by bin27_SPAdes_re-assembly_contigs.fa_assembly.RAST.CDS.862. MetaNetX MNXR135886.
- H2O + 2-Acyl-sn-glycero-3-phosphoglycerol octadec-11-enoyl ⇌ H+ + Glycerophosphoglycerol + octadecenoate in the cytosol. Lysophospholipase L2 (2-acylglycerophosphoglycerol, n-C18:1) (EC 3.1.1.5), encoded by bin27_SPAdes_re-assembly_contigs.fa_assembly.RAST.CDS.862. MetaNetX MNXR135891.
- H2O + 1-Acyl-sn-glycero-3-phosphoglycerol tetradecanoyl ⇌ H+ + Glycerophosphoglycerol + Myristic acid in the cytosol. Lysophospholipase L1 (2-acylglycerophosphoglycerol, n-C14:0) (periplasm) (EC 3.1.1.5), encoded by bin27_SPAdes_re-assembly_contigs.fa_assembly.RAST.CDS.862. MetaNetX MNXR135855.
- H2O + 1-Acyl-sn-glycero-3-phosphoglycerol octadec-11-enoyl ⇌ H+ + Glycerophosphoglycerol + octadecenoate in the cytosol. Lysophospholipase L1 (2-acylglycerophosphoglycerol, n-C18:1) (periplasm) (EC 3.1.1.5), encoded by bin27_SPAdes_re-assembly_contigs.fa_assembly.RAST.CDS.862. MetaNetX MNXR135860.
- H2O + 2-Acyl-sn-glycero-3-phosphoglycerol hexadec-9-enoyl ⇌ H+ + Glycerophosphoglycerol + hexadecenoate in the cytosol. Lysophospholipase L2 (2-acylglycerophosphoglycerol, n-C16:1) (EC 3.1.1.5), encoded by bin27_SPAdes_re-assembly_contigs.fa_assembly.RAST.CDS.862. MetaNetX MNXR135889.
- H2O + 2-Acyl-sn-glycero-3-phosphoethanolamine hexadec-9-enoyl ⇌ H+ + Glycerophosphoethanolamine + hexadecenoate in the cytosol. Lysophospholipase L2 (2-acylglycerophosphoethanolamine, n-C16:1) (EC 3.1.1.5), encoded by bin27_SPAdes_re-assembly_contigs.fa_assembly.RAST.CDS.862. MetaNetX MNXR142328.
- H2O + 1-Acyl-sn-glycero-3-phosphoethanolamine tetradec-7-enoyl ⇌ H+ + Glycerophosphoethanolamine + tetradecenoate in the cytosol. Lysophospholipase L1 (2-acylglycerophosphoethanolamine, n-C14:1) (periplasm) (EC 3.1.1.5), encoded by bin27_SPAdes_re-assembly_contigs.fa_assembly.RAST.CDS.862. MetaNetX MNXR142312.
- H+ + Tetradecenoyl-ACP + 1-tetradec-7-enoyl-sn-glycerol 3-phosphate → ACP + 1,2-ditetradec-7-enoyl-sn-glycerol 3-phosphate in the cytosol. 1-tetradec-7-enoyl-sn-glycerol 3-phosphate O-acyltransferase (n-C14:1) (EC 2.3.1.51), encoded by bin27_SPAdes_re-assembly_contigs.fa_assembly.RAST.CDS.684. MetaNetX MNXR135725.
- CTP + 1,2-ditetradec-7-enoyl-sn-glycerol 3-phosphate → PPi + H+ + CDP-1,2-ditetradec-7-enoylglycerol in the cytosol. CDP-diacylglycerol synthetase (n-C14:1) (EC 2.7.7.41), encoded by bin27_SPAdes_re-assembly_contigs.fa_assembly.RAST.CDS.582_mRNA and bin27_SPAdes_re-assembly_contigs.fa_assembly.RAST.CDS.582. MetaNetX MNXR97156.
- H+ + Myristoyl-ACP + 1-tetradecanoyl-sn-glycerol 3-phosphate → ACP + 1,2-ditetradecanoyl-sn-glycerol 3-phosphate in the cytosol. 1-tetradecanoyl-sn-glycerol 3-phosphate O-acyltransferase (n-C14:0) (EC 2.3.1.51), encoded by bin27_SPAdes_re-assembly_contigs.fa_assembly.RAST.CDS.684. MetaNetX MNXR120588.
- CTP + 1,2-ditetradecanoyl-sn-glycerol 3-phosphate → PPi + H+ + CDP-1,2-ditetradecanoylglycerol in the cytosol. CDP-diacylglycerol synthetase (n-C14:0) (EC 2.7.7.41), encoded by bin27_SPAdes_re-assembly_contigs.fa_assembly.RAST.CDS.582_mRNA and bin27_SPAdes_re-assembly_contigs.fa_assembly.RAST.CDS.582. MetaNetX MNXR97155.
- ATP + 1,2-Diacyl-sn-glycerol ditetradec-7-enoyl → ADP + 1,2-ditetradec-7-enoyl-sn-glycerol 3-phosphate in the cytosol. diacylglycerol kinase (n-C14:1) (EC 2.7.1.107), encoded by bin27_SPAdes_re-assembly_contigs.fa_assembly.RAST.CDS.1492 and bin27_SPAdes_re-assembly_contigs.fa_assembly.RAST.CDS.1492_mRNA. MetaNetX MNXR135767.
- ATP + 1,2-Diacyl-sn-glycerol dioctadec-11-enoyl ⇌ ADP + 1,2-dioctadec-11-enoyl-sn-glycerol 3-phosphate in the cytosol. diacylglycerol kinase (n-C18:1) (EC 2.7.1.107), encoded by bin27_SPAdes_re-assembly_contigs.fa_assembly.RAST.CDS.1492 and bin27_SPAdes_re-assembly_contigs.fa_assembly.RAST.CDS.1492_mRNA. MetaNetX MNXR135771.
- CTP + 1,2-dioctadec-11-enoyl-sn-glycerol 3-phosphate → PPi + H+ + CDP-1,2-dioctadec-11-enoylglycerol in the cytosol. CDP-diacylglycerol synthetase (n-C18:1) (EC 2.7.7.41), encoded by bin27_SPAdes_re-assembly_contigs.fa_assembly.RAST.CDS.582_mRNA and bin27_SPAdes_re-assembly_contigs.fa_assembly.RAST.CDS.582. MetaNetX MNXR97161.
- ATP + 1,2-Diacyl-sn-glycerol dihexadecanoyl → ADP + 1,2-dihexadecanoyl-sn-glycerol 3-phosphate in the cytosol. diacylglycerol kinase (n-C16:0) (EC 2.7.1.107), encoded by bin27_SPAdes_re-assembly_contigs.fa_assembly.RAST.CDS.1492 and bin27_SPAdes_re-assembly_contigs.fa_assembly.RAST.CDS.1492_mRNA. MetaNetX MNXR135768.
- H2O + 2-Acyl-sn-glycero-3-phosphoglycerol tetradec-7-enoyl → H+ + Glycerophosphoglycerol + tetradecenoate in the cytosol. Lysophospholipase L2 (2-acylglycerophosphoglycerol, n-C14:1) (EC 3.1.1.5), encoded by bin27_SPAdes_re-assembly_contigs.fa_assembly.RAST.CDS.862. MetaNetX MNXR135887.
- ATP + 1,2-Diacyl-sn-glycerol dioctadecanoyl → ADP + 1,2-dioctadecanoyl-sn-glycerol 3-phosphate in the cytosol. diacylglycerol kinase (n-C18:0) (EC 2.7.1.107), encoded by bin27_SPAdes_re-assembly_contigs.fa_assembly.RAST.CDS.1492 and bin27_SPAdes_re-assembly_contigs.fa_assembly.RAST.CDS.1492_mRNA. MetaNetX MNXR135770.
- CTP + 1,2-dioctadecanoyl-sn-glycerol 3-phosphate → PPi + H+ + CDP-1,2-dioctadecanoylglycerol in the cytosol. CDP-diacylglycerol synthetase (n-C18:0) (EC 2.7.7.41), encoded by bin27_SPAdes_re-assembly_contigs.fa_assembly.RAST.CDS.582_mRNA and bin27_SPAdes_re-assembly_contigs.fa_assembly.RAST.CDS.582. MetaNetX MNXR97160.
- L-Serine + CDP-1,2-dioctadecanoylglycerol → CMP + 2 H+ + phosphatidylserine dioctadecanoyl in the cytosol. Phosphatidylserine syntase (n-C18:0) (EC 2.7.8.8), no gene assigned. MetaNetX MNXR103271.
- phosphatidylserine dioctadecanoyl + 2 H+ → CO2 + phosphatidylethanolamine dioctadecanoyl in the cytosol. Phosphatidylserine decarboxylase (n-C18:0) (EC 4.1.1.65), no gene assigned. MetaNetX MNXR103234.
- H+ + Octadecenoyl-ACP + 1-octadec-11-enoyl-sn-glycerol 3-phosphate → ACP + 1,2-dioctadec-11-enoyl-sn-glycerol 3-phosphate in the cytosol. 1-octadec-7-enoyl-sn-glycerol 3-phosphate O-acyltransferase (n-C18:1) (EC 2.3.1.51), encoded by bin27_SPAdes_re-assembly_contigs.fa_assembly.RAST.CDS.684. MetaNetX MNXR135729.
- H2O + 2-Acyl-sn-glycero-3-phosphoethanolamine tetradec-7-enoyl → H+ + Glycerophosphoethanolamine + tetradecenoate in the cytosol. Lysophospholipase L2 (2-acylglycerophosphoethanolamine, n-C14:1) (EC 3.1.1.5), encoded by bin27_SPAdes_re-assembly_contigs.fa_assembly.RAST.CDS.862. MetaNetX MNXR142326.
- 2 H+ + Octadecanoyl-ACP + 1-octadecanoyl-sn-glycerol 3-phosphate → ACP + 1,2-dioctadecanoyl-sn-glycerol 3-phosphate in the cytosol. 1-octadecanoyl-sn-glycerol 3-phosphate O-acyltransferase (n-C18:0) (EC 2.3.1.51), encoded by bin27_SPAdes_re-assembly_contigs.fa_assembly.RAST.CDS.684. MetaNetX MNXR135728.
- H+ + Hexadecenoyl-ACP + 1-hexadec-9-enoyl-sn-glycerol 3-phosphate → ACP + 1,2-dihexadec-9-enoyl-sn-glycerol 3-phosphate in the cytosol. 1-hexadec-7-enoyl-sn-glycerol 3-phosphate O-acyltransferase (n-C16:1) (EC 2.3.1.51), encoded by bin27_SPAdes_re-assembly_contigs.fa_assembly.RAST.CDS.684. MetaNetX MNXR135727.
- CTP + 1,2-dihexadec-9-enoyl-sn-glycerol 3-phosphate → PPi + H+ + CDP-1,2-dihexadec-9-enoylglycerol in the cytosol. CDP-diacylglycerol synthetase (n-C16:1) (EC 2.7.7.41), encoded by bin27_SPAdes_re-assembly_contigs.fa_assembly.RAST.CDS.582_mRNA and bin27_SPAdes_re-assembly_contigs.fa_assembly.RAST.CDS.582. MetaNetX MNXR97159.
- H2O + H+ + L-2-Lysophosphatidylethanolamine → Glycerophosphoethanolamine + ocdca in the cytosol. Lysophospholipase L1 (2-acylglycerophosphoethanolamine, n-C18:0) (periplasm) (EC 3.1.1.5), encoded by bin27_SPAdes_re-assembly_contigs.fa_assembly.RAST.CDS.862. MetaNetX MNXR142315.
- H2O + 2-tetradec-7-enoyl-sn-glycerol 3-phosphate → 2 H+ + Glycerol-3-phosphate + tetradecenoate in the cytosol. Lysophospholipase L2 (2-acylglycerophosphotidate, n-C14:1) (EC 3.1.1.5), encoded by bin27_SPAdes_re-assembly_contigs.fa_assembly.RAST.CDS.862. MetaNetX MNXR135863.
- ATP + 1,2-Diacyl-sn-glycerol didodecanoyl → ADP + 1,2-didodecanoyl-sn-glycerol 3-phosphate in the cytosol. diacylglycerol kinase (n-C12:0) (EC 2.7.1.107), encoded by bin27_SPAdes_re-assembly_contigs.fa_assembly.RAST.CDS.1492 and bin27_SPAdes_re-assembly_contigs.fa_assembly.RAST.CDS.1492_mRNA. MetaNetX MNXR135765.
- ATP + 1,2-Diacyl-sn-glycerol ditetradecanoyl → ADP + 1,2-ditetradecanoyl-sn-glycerol 3-phosphate in the cytosol. diacylglycerol kinase (n-C14:0) (EC 2.7.1.107), encoded by bin27_SPAdes_re-assembly_contigs.fa_assembly.RAST.CDS.1492 and bin27_SPAdes_re-assembly_contigs.fa_assembly.RAST.CDS.1492_mRNA. MetaNetX MNXR135766.
- ATP + 1,2-Diacyl-sn-glycerol dihexadec-9-enoyl → ADP + 1,2-dihexadec-9-enoyl-sn-glycerol 3-phosphate in the cytosol. diacylglycerol kinase (n-C16:1) (EC 2.7.1.107), encoded by bin27_SPAdes_re-assembly_contigs.fa_assembly.RAST.CDS.1492 and bin27_SPAdes_re-assembly_contigs.fa_assembly.RAST.CDS.1492_mRNA. MetaNetX MNXR135769.

Genes: bin27_SPAdes_re-assembly_contigs.fa_assembly.RAST.CDS.862, bin27_SPAdes_re-assembly_contigs.fa_assembly.RAST.CDS.684, bin27_SPAdes_re-assembly_contigs.fa_assembly.RAST.CDS.1492, bin27_SPAdes_re-assembly_contigs.fa_assembly.RAST.CDS.1492_mRNA, bin27_SPAdes_re-assembly_contigs.fa_assembly.RAST.CDS.582_mRNA, bin27_SPAdes_re-assembly_contigs.fa_assembly.RAST.CDS.582, bin27_SPAdes_re-assembly_contigs.fa_assembly.RAST.CDS.82, bin27_SPAdes_re-assembly_contigs.fa_assembly.RAST.CDS.82_mRNA, bin27_SPAdes_re-assembly_contigs.fa_assembly.RAST.CDS.129_mRNA, bin27_SPAdes_re-assembly_contigs.fa_assembly.RAST.CDS.129, bin27_SPAdes_re-assembly_contigs.fa_assembly.RAST.CDS.1070, bin27_SPAdes_re-assembly_contigs.fa_assembly.RAST.CDS.1070_mRNA, bin27_SPAdes_re-assembly_contigs.fa_assembly.RAST.CDS.1545_mRNA, bin27_SPAdes_re-assembly_contigs.fa_assembly.RAST.CDS.1545